Cardiolipin Biosynthesis CL(14:0/14:0/14:0/18:2(9Z,11Z)) (SMP0273174)

Organism: Mus musculus
Category: Metabolite Pathway / Metabolic

Summary:
Cardiolipin (CL) is an important component of the inner mitochondrial membrane where it constitutes about 20% of the total lipid composition. It is essential for the optimal function of numerous enzymes that are involved in mitochondrial energy metabolism (Wikipedia). Cardiolipin biosynthesis occurs mainly in the mitochondria, but there also exists an alternative synthesis route for CDP-diacylglycerol that takes place in the endoplasmic reticulum. This second route may supplement this pathway. All membrane-localized enzymes are coloured dark green in the image. First, dihydroxyacetone phosphate (or glycerone phosphate) from glycolysis is used by the cytosolic enzyme glycerol-3-phosphate dehydrogenase [NAD(+)] to synthesize sn-glycerol 3-phosphate. Second, the mitochondrial outer membrane enzyme glycerol-3-phosphate acyltransferase esterifies an acyl-group to the sn-1 position of sn-glycerol 3-phosphate to form 1-acyl-sn-glycerol 3-phosphate (lysophosphatidic acid or LPA). Third, the enzyme 1-acyl-sn-glycerol-3-phosphate acyltransferase converts LPA into phosphatidic acid (PA or 1,2-diacyl-sn-glycerol 3-phosphate) by esterifying an acyl-group to the sn-2 position of the glycerol backbone. PA is then transferred to the inner mitochondrial membrane to continue cardiolipin synthesis. Fourth, magnesium-dependent phosphatidate cytidylyltransferase catalyzes the conversion of PA into CDP-diacylglycerol. Fifth, CDP-diacylglycerol--glycerol-3-phosphate 3-phosphatidyltransferase synthesizes phosphatidylglycerophosphate (PGP). Sixth, phosphatidylglycerophosphatase and protein-tyrosine phosphatase dephosphorylates PGP to form phosphatidylglycerol (PG). Last, cardiolipin synthase catalyzes the synthesis of cardiolipin by transferring a phosphatidyl group from a second CDP-diacylglycerol to PG. It requires a divalent metal cation cofactor.

References:
PMID 3027100, PMID 3755721, PMID 3015943, PMID 1721057, PMID 16682971, PMID 16141072